32021.6 (emmamglass/PATHGENN): Methane metabolism
Organism: Campylobacter jejuni subsp. doylei
5 reactions and 5 genes.
The model file names no subsystems; reactions are grouped by the subsystem or pathway that their identifiers have in BiGG, VMH, KEGG or MetaCyc, so a group may be only a fragment of its pathway.
The model names genes by KEGG entries, such as cjd:JJD26997_1072. These are probably homologs, not this organism's own genes.

- Glycerone-phosphate + Glyceraldehyde3-phosphate <=> D-fructose-1,6-bisphosphate in the cytosol. Fructose-Bisphosphate Aldolase, Putative (EC 4.1.2.13), encoded by cjd:JJD26997_1072.
- H2O + D-fructose-1,6-bisphosphate <=> Phosphate + D-fructose-6-phosphate in the cytosol. Fructose-1,6-Bisphosphatase, Putative / D-Fructose-1,6-Bisphosphate 1-Phosphohydrolase, Putative / Fbpase, Putative (EC 3.1.3.11), encoded by cjd:JJD26997_0990.
- Coenzyme F420 + H+ + H2 <=> Reduced coenzyme F420 in the cytosol. Hydrogen:Coenzyme F420 Oxidoreductase (EC 1.12.98.1), encoded by meb:Abm4_1633.
- L-Serine + H4MPT <=> 5,10-Methylenetetrahydromethanopterin + H2O + Glycine in the cytosol. 5,10-methylenetetrahydromethanopterin:glycine hydroxymethyltransferase (EC 2.1.2.-, 2.1.2.1), encoded by cjd:JJD26997_1555.
- NADP + Formate => NADPH + CO2 in the cytosol. Formate dehydrogenase (NADP+) (EC 1.17.1.10, 1.2.1.43), encoded by des:DSOUD_3426.